AGORA2 Escherichia coli DEC7D: Ubiquinone and other terpenoid-quinone biosynthesis
Organism: Escherichia coli DEC7D
28 reactions and 17 genes.

1. oxidoreductase, EC 1.14.13.-
   2-Octaprenyl-3-methyl-6-methoxy-1,4-benzoquinone + NADPH + O2 => H2O + NADP+ + 2-Octaprenyl-3-methyl-5-hydroxy-6-methoxy-1,4-benzoquinone  (cytosol)
   Genes: 868168.3.886_16.peg

2. 3-demethylubiquinone-9 3-o-methyltransferase, EC 2.1.1.64
   S-Adenosyl-L-methionine + 2-Octaprenyl-3-methyl-5-hydroxy-6-methoxy-1,4-benzoquinone <=> S-Adenosyl-L-homocysteine + Ubiquinone-8  (cytosol)
   Genes: 868168.3.2665_11.peg or 868168.3.2665_11.peg

3. S-adenosylmethione,2-demthylmenaquinone methyltransferase (menaquinone 7)
   S-Adenosyl-L-homocysteine + Menaquinol 7 + NADP+ => 2-Demethylmenaquinone 7 + S-Adenosyl-L-methionine + NADPH  (cytosol)

4. 1,4-dihydroxy-2-naphthoate polyprenyltransferase, EC 2.5.1.74
   2-Demethylmenaquinone 7 + CO2 + NADH + Diphosphate => 1,4-Dihydroxy-2-naphthoate + all-trans-Heptaprenyl diphosphate + NAD+  (cytosol)

5. 1,4-dihydroxy-2-naphthoate octaprenyltransferase
   1,4-Dihydroxy-2-naphthoate + all-trans-Octaprenyl diphosphate => 2-Demethylmenaquinone 8 + CO2 + H+ + Diphosphate  (cytosol)
   Genes: 868168.3.4703.peg

6. S-adenosylmethione:2-demthylmenaquinone methyltransferase (menaquinone 8)
   2-Demethylmenaquinone 8 + S-Adenosyl-L-methionine <=> S-Adenosyl-L-homocysteine + H+ + Menaquinone 8  (cytosol)
   Genes: 868168.3.4605.peg

7. 1,4-dihydroxy-2-naphthoate octaprenyltransferase, EC 2.5.1.74
   1,4-Dihydroxy-2-naphthoate + H+ + all-trans-Octaprenyl diphosphate => 2-Demethylmenaquinol 8 + CO2 + Diphosphate  (cytosol)

8. S-adenosylmethione:2-demthylmenaquinole methyltransferase (menaquinone 8), EC 2.1.1.163
   2-Demethylmenaquinol 8 + S-Adenosyl-L-methionine => S-Adenosyl-L-homocysteine + H+ + Menaquinol 8  (cytosol)

9. 3-Dimethylubiquinonol 3-methyltransferase, EC 2.1.1.64
   2-Octaprenyl-3-methyl-5-hydroxy-6-methoxy-1,4-benzoquinol + S-Adenosyl-L-methionine => S-Adenosyl-L-homocysteine + H+ + Ubiquinol-8  (cytosol)

10. 2-octaprenyl-6-hydroxyphenol methylase, EC 2.1.1.222, 2.1.1.64
   2-Octaprenyl-6-hydroxyphenol + S-Adenosyl-L-methionine => 2-Octaprenyl-6-methoxyphenol + S-Adenosyl-L-homocysteine + H+  (cytosol)
   Genes: 868168.3.2665_11.peg or 868168.3.2665_11.peg

11. 2-octaprenyl-6-methoxyphenol hydroxylase, EC 1.14.13.-
   2-Octaprenyl-6-methoxyphenol + O2 => 2-Octaprenyl-6-methoxy-1,4-benzoquinone + H2O  (cytosol)
   Genes: 868168.3.3535.peg

12. 2-octaprenyl-6-methoxyphenol hydroxylase (anaerobic), EC 1.14.13.-
   2-Octaprenyl-6-methoxyphenol + 2 ATP + 3 H2O + NAD+ => 2-Octaprenyl-6-methoxy-1,4-benzoquinol + 2 ADP + 3 H+ + NADH + 2 phosphate  (cytosol)

13. 2-Octaprenyl-6-methoxy-benzoquinol methylase, EC 2.1.1.201
   2-Octaprenyl-6-methoxy-1,4-benzoquinol + S-Adenosyl-L-methionine => 2-Octaprenyl-3-methyl-6-methoxy- 1,4-benzoquinol + S-Adenosyl-L-homocysteine + H+  (cytosol)

14. 2-Octaprenyl-3-methyl-6-methoxy-1,4-benzoquinol hydroxylase (anaerobic), EC 1.14.13.-
   2-Octaprenyl-3-methyl-6-methoxy- 1,4-benzoquinol + 2 ATP + 3 H2O + NAD+ => 2-Octaprenyl-3-methyl-5-hydroxy-6-methoxy-1,4-benzoquinol + 2 ADP + 3 H+ + NADH + 2 phosphate  (cytosol)

15. Chorismate pyruvate lyase, EC 4.1.3.40
   chorismate => 4-hydroxybenzoate + Pyruvate  (cytosol)
   Genes: 868168.3.4828_1.peg

16. Hydroxybenzoate octaprenyltransferase, EC 2.5.1.39
   4-hydroxybenzoate + all-trans-Octaprenyl diphosphate => 3-Octaprenyl-4-hydroxybenzoate + Diphosphate  (cytosol)
   Genes: 868168.3.4829_4.peg

17. Octaprenyl-hydroxybenzoate decarboxylase, EC 4.1.1.-
   3-Octaprenyl-4-hydroxybenzoate + H+ => 2-Octaprenylphenol + CO2  (cytosol)
   Genes: 868168.3.4613_6.peg

18. R04987, EC 1.14.13.-
   2-Octaprenylphenol + H+ + NADPH + O2 => 2-Octaprenyl-6-hydroxyphenol + H2O + NADP+  (cytosol)
   Genes: 868168.3.3534.peg

19. 2-Octaprenylphenol hydroxylase (anaerobic)
   2-Octaprenylphenol + 2 ATP + 3 H2O + NAD+ => 2-Octaprenyl-6-hydroxyphenol + 2 ADP + 3 H+ + NADH + 2 phosphate  (cytosol)

20. 2 succinyl 6 hydroxy 2 4 cyclohexadiene 1 carboxylate synthase, EC 4.2.99.20, 2.2.1.9
   2-Oxoglutarate + H+ + Isochorismate <=> 2-Succinyl-6-hydroxy-2,4-cyclohexadiene-1-carboxylate + CO2 + Pyruvate  (cytosol)

21. O-succinylbenzoate-CoA synthase, EC 4.2.1.-
   2-Succinyl-6-hydroxy-2,4-cyclohexadiene-1-carboxylate => H2O + o-Succinylbenzoate  (cytosol)
   Genes: 868168.3.2694.peg

22. o-succinylbenzoate-CoA ligase, EC 6.2.1.26
   ATP + CoA + o-Succinylbenzoate => AMP + Diphosphate + O-Succinylbenzoyl-CoA  (cytosol)
   Genes: 868168.3.2693.peg

23. 1,4-dihydroxy-2-naphthoyl-CoA synthase
   H+ + O-Succinylbenzoyl-CoA => 1,4-Dihydroxy-2-naphthoyl-CoA + H2O  (cytosol)
   Genes: BC04_RS12000

24. 1,4-dihydroxy-2-naphthoyl-CoA hydrolase
   1,4-Dihydroxy-2-naphthoyl-CoA + H2O => CoA + 1,4-Dihydroxy-2-naphthoate + H+  (cytosol)
   Genes: 868168.3.2002.peg

25. naphthoate synthase, EC 4.1.3.36
   O-Succinylbenzoyl-CoA => CoA + 1,4-Dihydroxy-2-naphthoate  (cytosol)
   Genes: 868168.3.2695.peg

26. isochorismate synthase, EC 5.4.99.6
   chorismate <=> Isochorismate  (cytosol)
   Genes: 868168.3.2698.peg

27. 2-succinyl-5-enolpyruvyl-6-hydroxy-3-cyclohexene-1-carboxylic-acid synthase, EC 2.2.1.9
   2-Oxoglutarate + H+ + Isochorismate => 2-Succinyl-5-enolpyruvyl-6-hydroxy-3-cyclohexene-1-carboxylate + CO2  (cytosol)
   Genes: 868168.3.2697.peg

28. 2-succinyl-6-hydroxy-2,4-cyclohexadiene-1-carboxylate synthase, EC 4.2.99.20
   2-Succinyl-5-enolpyruvyl-6-hydroxy-3-cyclohexene-1-carboxylate => 2-Succinyl-6-hydroxy-2,4-cyclohexadiene-1-carboxylate + Pyruvate  (cytosol)
   Genes: 868168.3.2696.peg